One subsystem of AGORA2 Streptococcus sanguinis SK408, a genome-scale metabolic model of Streptococcus sanguinis SK408, version 2.01: 105 reactions and 5 genes.

- 10-methyl-undecanoyl-ACP + H+ + Malonyl-[acyl-carrier protein] -> 12-methyl-3-oxo-tridecanoyl-ACP + acyl carrier protein + CO2 in the cytosol. 10-methyl-undecanoyl-ACPmalonyl-[acyl-carrier-protein] C-acyltransferase (decarboxylating) (EC 2.3.1.41), encoded by HMPREF9391_RS04790 and HMPREF9391_RS04815.
- 12-methyl-3-oxo-tridecanoyl-ACP + H+ + NADPH <-> 12-methyl-3-hydroxy-tridecanoyl-ACP + NADP+ in the cytosol. 12-methyl-3-oxo-tridecanoyl-ACPNADP+ oxidoreductase (EC 1.1.1.100), encoded by HMPREF9391_RS04810.
- 12-methyl-tridecanoyl-ACP + H+ + Malonyl-[acyl-carrier protein] -> 14-methyl-3-oxo-pentadecanoyl-ACP + acyl carrier protein + CO2 in the cytosol. 12-methyl-tridecanoyl-ACPmalonyl-[acyl-carrier-protein] C-acyltransferase (decarboxylating) (EC 2.3.1.41), encoded by HMPREF9391_RS04790 and HMPREF9391_RS04815.
- 14-methyl-3-oxo-pentadecanoyl-ACP + H+ + NADPH <-> 14-methyl-3-hydroxy-pentadecanoyl-ACP + NADP+ in the cytosol. 14-methyl-3-oxo-pentadecanoyl-ACPNADP+ oxidoreductase (EC 1.1.1.100), encoded by HMPREF9391_RS04810.
- 2-methylpropionyl-ACP,isobutyryl-ACP + H+ + Malonyl-[acyl-carrier protein] -> 4-methyl-3-oxo-pentanoyl-ACP + acyl carrier protein + CO2 in the cytosol. 2-methylpropionyl-ACPmalonyl-[acyl-carrier-protein] C-acyltransferase (decarboxylating) (EC 2.3.1.41), encoded by HMPREF9391_RS04815 and HMPREF9391_RS04790.
- 4-methyl-3-oxo-pentanoyl-ACP + H+ + NADPH <-> 4-methyl-3-hydroxy-pentanoyl-ACP + NADP+ in the cytosol. 4-methyl-3-oxo-pentanoyl-ACPNADP+ oxidoreductase (EC 1.1.1.100), encoded by HMPREF9391_RS04810.
- 3-methylbutanoyl-ACP,isovaleryl-ACP + H+ + Malonyl-[acyl-carrier protein] -> 5-methyl-3-oxo-hexanoyl-ACP + acyl carrier protein + CO2 in the cytosol. 3-methylbutanoyl-ACPmalonyl-[acyl-carrier-protein] C-acyltransferase (decarboxylating) (EC 2.3.1.41), encoded by HMPREF9391_RS04815 and HMPREF9391_RS04790.
- 5-methyl-3-oxo-hexanoyl-ACP + H+ + NADPH <-> 5-methyl-3-hydroxy-hexanoyl-ACP + NADP+ in the cytosol. 5-methyl-3-oxo-hexanoyl-ACPNADP+ oxidoreductase (EC 1.1.1.100), encoded by HMPREF9391_RS04810.
- 5-methyl-3-hydroxy-hexanoyl-ACP -> 5-methyl-trans-hex-2-enoyl-ACP + H2O in the cytosol. 5-methyl-3-hydroxy-hexanoyl-ACP hydro-lyase (EC 4.2.1.59), no gene assigned.
- 5-methyl-trans-hex-2-enoyl-ACP + H+ + NADPH -> 5-methyl-hexanoyl-ACP + NADP+ in the cytosol. 5mthex2eACP[c][e]:nad[c]P+ oxidoreductase (A-specific) (EC 1.3.1.10), no gene assigned.
- 5-methyl-hexanoyl-ACP + H+ + Malonyl-[acyl-carrier protein] -> 7-methyl-3-oxo-octanoyl-ACP + acyl carrier protein + CO2 in the cytosol. 5-methyl-hexanoyl-ACPmalonyl-[acyl-carrier-protein] C-acyltransferase (decarboxylating) (EC 2.3.1.41), encoded by HMPREF9391_RS04790 and HMPREF9391_RS04815.
- 7-methyl-3-oxo-octanoyl-ACP + H+ + NADPH <-> 7-methyl-3-hydroxy-octanoyl-ACP + NADP+ in the cytosol. 7-methyl-3-oxo-octanoyl-ACPNADP+ oxidoreductase (EC 1.1.1.100), encoded by HMPREF9391_RS04810.
- 7-methyl-3-hydroxy-octanoyl-ACP -> 7-methyl-trans-oct-2-enoyl-ACP + H2O in the cytosol. 7-methyl-3-hydroxy-octanoyl-ACP hydro-lyase (EC 4.2.1.59), no gene assigned.
- 7-methyl-trans-oct-2-enoyl-ACP + H+ + NADPH -> 7-methyl-octanoyl-ACP + NADP+ in the cytosol. 7mtoct2eACP[c][e]:nad[c]P+ oxidoreductase (A-specific) (EC 1.3.1.10), no gene assigned.
- 7-methyl-octanoyl-ACP + H+ + Malonyl-[acyl-carrier protein] -> 9-methyl-3-oxo-decanoyl-ACP + acyl carrier protein + CO2 in the cytosol. 7-methyl-octanoyl-ACPmalonyl-[acyl-carrier-protein] C-acyltransferase (decarboxylating) (EC 2.3.1.41), encoded by HMPREF9391_RS04790 and HMPREF9391_RS04815.
- 9-methyl-3-oxo-decanoyl-ACP + H+ + NADPH <-> 9-methyl-3-hydroxy-decanoyl-ACP + NADP+ in the cytosol. 9-methyl-3-oxo-decanoyl-ACPNADP+ oxidoreductase (EC 1.1.1.100), encoded by HMPREF9391_RS04810.
- 9-methyl-3-hydroxy-decanoyl-ACP -> 9-methyl-trans-dec-2-enoyl-ACP + H2O in the cytosol. 9-methyl-3-hydroxy-decanoyl-ACP hydro-lyase (EC 4.2.1.59), no gene assigned.
- 9-methyl-trans-dec-2-enoyl-ACP + H+ + NADH -> 9-methyl-decanoyl-ACP + NAD+ in the cytosol. 9-methyl-trans-dec-2-enoyl-ACPNAD+ oxidoreductase (A-specific) (EC 1.3.1.9), no gene assigned.
- 9-methyl-decanoyl-ACP + H+ + Malonyl-[acyl-carrier protein] -> 11-methyl-3-oxo-dodecanoyl-ACP + acyl carrier protein + CO2 in the cytosol. 9-methyl-decanoyl-ACPmalonyl-[acyl-carrier-protein] C-acyltransferase (decarboxylating) (EC 2.3.1.41), encoded by HMPREF9391_RS04815 and HMPREF9391_RS04790.
- 11-methyl-3-oxo-dodecanoyl-ACP + H+ + NADPH <-> 11-methyl-3-hydroxy-dodecanoyl-ACP + NADP+ in the cytosol. 11-methyl-3-oxo-dodecanoyl-ACPNADP+ oxidoreductase (EC 1.1.1.100), encoded by HMPREF9391_RS04810.
- 11-methyl-3-hydroxy-dodecanoyl-ACP -> 11-methyl-trans-dodec-2-enoyl-ACP + H2O in the cytosol. 11-methyl-3-hydroxy-dodecanoyl-ACP hydro-lyase (EC 4.2.1.59), no gene assigned.
- 11-methyl-trans-dodec-2-enoyl-ACP + H+ + NADH -> 11-methyl-dodecanoyl-ACP + NAD+ in the cytosol. 11-methyl-trans-dodec-2-enoyl-ACPNAD+ oxidoreductase (A-specific) (EC 1.3.1.9), no gene assigned.
- 11-methyl-dodecanoyl-ACP + H+ + Malonyl-[acyl-carrier protein] -> 13-methyl-3-oxo-tetra-decanoyl-ACP + acyl carrier protein + CO2 in the cytosol. 11-methyl-dodecanoyl-ACPmalonyl-[acyl-carrier-protein] C-acyltransferase (decarboxylating) (EC 2.3.1.41), encoded by HMPREF9391_RS04815 and HMPREF9391_RS04790.
- 13-methyl-3-oxo-tetra-decanoyl-ACP + H+ + NADPH <-> 13-methyl-3-hydroxy-tetra-decanoyl-ACP + NADP+ in the cytosol. 13-methyl-3-oxo-tetra-decanoyl-ACPNADP+ oxidoreductase (EC 1.1.1.100), encoded by HMPREF9391_RS04810.
- 13-methyl-3-hydroxy-tetra-decanoyl-ACP -> 13-methyl-trans-tetra-dec-2-enoyl-ACP + H2O in the cytosol. 13-methyl-3-hydroxy-tetra-decanoyl-ACP hydro-lyase (EC 4.2.1.59), no gene assigned.
- 13-methyl-trans-tetra-dec-2-enoyl-ACP + H+ + NADH -> 13-methyl-tetra-decanoyl-ACP + NAD+ in the cytosol. 13-methyl-trans-tetra-dec-2-enoyl-ACPNAD+ oxidoreductase (A-specific) (EC 1.3.1.9), no gene assigned.
- 13-methyl-tetra-decanoyl-ACP + H+ + Malonyl-[acyl-carrier protein] -> 15-methyl-3-oxo-hexa-decanoyl-ACP + acyl carrier protein + CO2 in the cytosol. 13-methyl-tetra-decanoyl-ACPmalonyl-[acyl-carrier-protein] C-acyltransferase (decarboxylating) (EC 2.3.1.41), encoded by HMPREF9391_RS04815 and HMPREF9391_RS04790.
- 15-methyl-3-oxo-hexa-decanoyl-ACP + H+ + NADPH <-> 15-methyl-3-hydroxy-hexa-decanoyl-ACP + NADP+ in the cytosol. 15-methyl-3-oxo-hexa-decanoyl-ACPNADP+ oxidoreductase (EC 1.1.1.100), encoded by HMPREF9391_RS04810.
- 15-methyl-3-hydroxy-hexa-decanoyl-ACP -> 15-methyl-trans-hexa-dec-2-enoyl-ACP + H2O in the cytosol. 15-methyl-3-hydroxy-hexa-decanoyl-ACP hydro-lyase (EC 4.2.1.59), no gene assigned.
- 15-methyl-trans-hexa-dec-2-enoyl-ACP + H+ + NADH -> 15-methyl-hexa-decanoyl-ACP + NAD+ in the cytosol. 15-methyl-trans-hexa-dec-2-enoyl-ACPNAD+ oxidoreductase (A-specific) (EC 1.3.1.9), no gene assigned.
- 2-methylbutanoyl-ACP,2-methylbutyryl-ACP + H+ + Malonyl-[acyl-carrier protein] -> 4-methyl-3-oxo-hexanoyl-ACP + acyl carrier protein + CO2 in the cytosol. 4-methyl-3-oxo-hexanoyl-ACPmalonyl-[acyl-carrier-protein] C-acyltransferase (decarboxylating) (EC 2.3.1.41), encoded by HMPREF9391_RS04790 and HMPREF9391_RS04815.
- 4-methyl-3-oxo-hexanoyl-ACP + H+ + NADPH <-> 4-methyl-3-hydroxy-hexanoyl-ACP + NADP+ in the cytosol. 4-methyl-3-oxo-hexanoyl-ACPNADP+ oxidoreductase (EC 1.1.1.100), encoded by HMPREF9391_RS04810.
- 4-methyl-3-hydroxy-hexanoyl-ACP -> 4-methyl-trans-hex-2-enoyl-ACP + H2O in the cytosol. 4-methyl-3-hydroxy-hexanoyl-ACP hydro-lyase (EC 4.2.1.59), no gene assigned.
- 4-methyl-trans-hex-2-enoyl-ACP + H+ + NADPH -> 4-methyl-hexanoyl-ACP + NADP+ in the cytosol. 4mthex2eACP[c][e]:nad[c]P+ oxidoreductase (A-specific) (EC 1.3.1.10), no gene assigned.
- 4-methyl-hexanoyl-ACP + H+ + Malonyl-[acyl-carrier protein] -> 6-methyl-3-oxo-octanoyl-ACP + acyl carrier protein + CO2 in the cytosol. 4-methyl-hexanoyl-ACPmalonyl-[acyl-carrier-protein] C-acyltransferase (decarboxylating) (EC 2.3.1.41), encoded by HMPREF9391_RS04790 and HMPREF9391_RS04815.
- 6-methyl-3-oxo-octanoyl-ACP + H+ + NADPH <-> 6-methyl-3-hydroxy-octanoyl-ACP + NADP+ in the cytosol. 6-methyl-3-oxo-octanoyl-ACPNADP+ oxidoreductase (EC 1.1.1.100), encoded by HMPREF9391_RS04810.
- 6-methyl-3-hydroxy-octanoyl-ACP -> 6-methyl-trans-oct-2-enoyl-ACP + H2O in the cytosol. 6-methyl-3-hydroxy-octanoyl-ACP hydro-lyase (EC 4.2.1.59), no gene assigned.
- 6-methyl-trans-oct-2-enoyl-ACP + H+ + NADH -> 6-methyl-octanoyl-ACP + NAD+ in the cytosol. 6-methyl-trans-oct-2-enoyl-ACPNAD+ oxidoreductase (A-specific) (EC 1.3.1.9), no gene assigned.
- 6-methyl-octanoyl-ACP + H+ + Malonyl-[acyl-carrier protein] -> 8-methyl-3-oxo-decanoyl-ACP + acyl carrier protein + CO2 in the cytosol. 6-methyl-octanoyl-ACPmalonyl-[acyl-carrier-protein] C-acyltransferase (decarboxylating) (EC 2.3.1.41), encoded by HMPREF9391_RS04815 and HMPREF9391_RS04790.
- 8-methyl-3-oxo-decanoyl-ACP + H+ + NADPH <-> 8-methyl-3-hydroxy-decanoyl-ACP + NADP+ in the cytosol. 8-methyl-3-oxo-decanoyl-ACPNADP+ oxidoreductase (EC 1.1.1.100), encoded by HMPREF9391_RS04810.
- 8-methyl-3-hydroxy-decanoyl-ACP -> 8-methyl-trans-dec-2-enoyl-ACP + H2O in the cytosol. 8-methyl-3-hydroxy-decanoyl-ACP hydro-lyase (EC 4.2.1.59), no gene assigned.
- 8-methyl-trans-dec-2-enoyl-ACP + H+ + NADH -> 8-methyl-decanoyl-ACP + NAD+ in the cytosol. 8-methyl-trans-dec-2-enoyl-ACPNAD+ oxidoreductase (A-specific) (EC 1.3.1.9), no gene assigned.
- 8-methyl-decanoyl-ACP + H+ + Malonyl-[acyl-carrier protein] -> 10-methyl-3-oxo-dodecanoyl-ACP + acyl carrier protein + CO2 in the cytosol. 8-methyl-decanoyl-ACPmalonyl-[acyl-carrier-protein] C-acyltransferase (decarboxylating) (EC 2.3.1.41), encoded by HMPREF9391_RS04815 and HMPREF9391_RS04790.
- 10-methyl-3-oxo-dodecanoyl-ACP + H+ + NADPH <-> 10-methyl-3-hydroxy-dodecanoyl-ACP + NADP+ in the cytosol. 10-methyl-3-oxo-dodecanoyl-ACPNADP+ oxidoreductase (EC 1.1.1.100), encoded by HMPREF9391_RS04810.
- 10-methyl-3-hydroxy-dodecanoyl-ACP -> 10-methyl-trans-dodec-2-enoyl-ACP + H2O in the cytosol. 10-methyl-3-hydroxy-dodecanoyl-ACP hydro-lyase (EC 4.2.1.59), no gene assigned.
- 10-methyl-trans-dodec-2-enoyl-ACP + H+ + NADPH -> 10-methyl-dodecanoyl-ACP + NADP+ in the cytosol. 10mtddec2eACP[c][e]:nad[c]P+ oxidoreductase (A-specific) (EC 1.3.1.10), no gene assigned.
- 10-methyl-dodecanoyl-ACP + H+ + Malonyl-[acyl-carrier protein] -> 12-methyl-3-oxo-tetra-decanoyl-ACP + acyl carrier protein + CO2 in the cytosol. 10-methyl-dodecanoyl-ACPmalonyl-[acyl-carrier-protein] C-acyltransferase (decarboxylating) (EC 2.3.1.41), encoded by HMPREF9391_RS04790 and HMPREF9391_RS04815.
- 12-methyl-3-oxo-tetra-decanoyl-ACP + H+ + NADPH <-> 12-methyl-3-hydroxy-tetra-decanoyl-ACP + NADP+ in the cytosol. 12-methyl-3-oxo-tetra-decanoyl-ACPNADP+ oxidoreductase (EC 1.1.1.100), encoded by HMPREF9391_RS04810.
- 12-methyl-3-hydroxy-tetra-decanoyl-ACP -> 12-methyl-trans-tetra-dec-2-enoyl-ACP + H2O in the cytosol. 12-methyl-3-hydroxy-tetra-decanoyl-ACP hydro-lyase (EC 4.2.1.59), no gene assigned.
- 12-methyl-trans-tetra-dec-2-enoyl-ACP + H+ + NADH -> 12-methyl-tetra-decanoyl-ACP + NAD+ in the cytosol. 12-methyl-trans-tetra-dec-2-enoyl-ACPNAD+ oxidoreductase (A-specific) (EC 1.3.1.9), no gene assigned.
- 12-methyl-tetra-decanoyl-ACP + H+ + Malonyl-[acyl-carrier protein] -> 14-methyl-3-oxo-hexa-decanoyl-ACP + acyl carrier protein + CO2 in the cytosol. 12-methyl-tetra-decanoyl-ACPmalonyl-[acyl-carrier-protein] C-acyltransferase (decarboxylating) (EC 2.3.1.41), encoded by HMPREF9391_RS04815 and HMPREF9391_RS04790.
- 14-methyl-3-oxo-hexa-decanoyl-ACP + H+ + NADPH <-> 14-methyl-3-hydroxy-hexa-decanoyl-ACP + NADP+ in the cytosol. 14-methyl-3-oxo-hexa-decanoyl-ACPNADP+ oxidoreductase (EC 1.1.1.100), encoded by HMPREF9391_RS04810.
- 14-methyl-3-hydroxy-hexa-decanoyl-ACP -> 14-methyl-trans-hexa-dec-2-enoyl-ACP + H2O in the cytosol. 14-methyl-3-hydroxy-hexa-decanoyl-ACP hydro-lyase (EC 4.2.1.59), no gene assigned.
- 14-methyl-trans-hexa-dec-2-enoyl-ACP + H+ + NADPH -> 14-methyl-hexa-decanoyl-ACP + NADP+ in the cytosol. 14mtpalm2eACP[c][e]:nad[c]P+ oxidoreductase (A-specific) (EC 1.3.1.10), no gene assigned.
- 4-methyl-pentanoyl-ACP + H+ + Malonyl-[acyl-carrier protein] -> 6-methyl-3-oxo-heptanoyl-ACP + acyl carrier protein + CO2 in the cytosol. 4-methyl-pentanoyl-ACPmalonyl-[acyl-carrier-protein] C-acyltransferase (decarboxylating) (EC 2.3.1.41), encoded by HMPREF9391_RS04790 and HMPREF9391_RS04815.
- 6-methyl-3-oxo-heptanoyl-ACP + H+ + NADPH <-> 6-methyl-3-hydroxy-heptanoyl-ACP + NADP+ in the cytosol. 6-methyl-3-oxo-heptanoyl-ACPNADP+ oxidoreductase (EC 1.1.1.100), encoded by HMPREF9391_RS04810.
- 6-methyl-heptanoyl-ACP + H+ + Malonyl-[acyl-carrier protein] -> 8-methyl-3-oxo-nonanoyl-ACP + acyl carrier protein + CO2 in the cytosol. 6-methyl-heptanoyl-ACPmalonyl-[acyl-carrier-protein] C-acyltransferase (decarboxylating) (EC 2.3.1.41), encoded by HMPREF9391_RS04815 and HMPREF9391_RS04790.
- 8-methyl-3-oxo-nonanoyl-ACP + H+ + NADPH <-> 8-methyl-3-hydroxy-nonanoyl-ACP + NADP+ in the cytosol. 8-methyl-3-oxo-nonanoyl-ACPNADP+ oxidoreductase (EC 1.1.1.100), encoded by HMPREF9391_RS04810.
- 8-methyl-nonanoyl-ACP + H+ + Malonyl-[acyl-carrier protein] -> 10-methyl-3-oxo-undecanoyl-ACP + acyl carrier protein + CO2 in the cytosol. 8-methyl-nonanoyl-ACPmalonyl-[acyl-carrier-protein] C-acyltransferase (decarboxylating) (EC 2.3.1.41), encoded by HMPREF9391_RS04815 and HMPREF9391_RS04790.
- 10-methyl-3-oxo-undecanoyl-ACP + H+ + NADPH <-> 10-methyl-3-hydroxy-undecanoyl-ACP + NADP+ in the cytosol. 10-methyl-3-oxo-undecanoyl-ACPNADP+ oxidoreductase (EC 1.1.1.100), encoded by HMPREF9391_RS04810.
- (S)-3-hydroxybutanoyl-CoA(4-) <-> crotonoyl-CoA(4-) + H2O in the cytosol. 3-hydroxyacyl-CoA dehydratase (3-hydroxybutanoyl-CoA) (EC 4.2.1.17), encoded by DQM63_RS02170.
- 2-Methylprop-2-enoyl-CoA + H2O -> (S)-3-Hydroxyisobutyryl-CoA in the cytosol. 3-hydroxyacyl-CoA dehydratase (3-hydroxyisobutyryl-CoA) (EC 4.2.1.17), encoded by DQM63_RS02170.
- (S)-3-Hydroxyoctanoyl-CoA <-> H2O + trans-Oct-2-enoyl-CoA in the cytosol. 3-hydroxyacyl-CoA dehydratase (3-hydroxyoctanoyl-CoA) (EC 4.2.1.17), encoded by DQM63_RS02170.
- H+ + NADH + trans-Oct-2-enoyl-CoA -> NAD+ + Octanoyl-CoA (n-C8:0CoA) in the cytosol. acyl-CoA dehydrogenase (octanoyl-CoA), reversed (EC 1.3.8.7, 1.3.8.8), encoded by HMPREF9391_RS04850.
- (S)-3-Hydroxydecanoyl-CoA <-> trans-Dec-2-enoyl-CoA + H2O in the cytosol. 3-hydroxyacyl-CoA dehydratase (3-hydroxydecanoyl-CoA) (EC 4.2.1.17), encoded by DQM63_RS02170.
- trans-Dec-2-enoyl-CoA + H+ + NADH -> Decanoyl-CoA (n-C10:0CoA) + NAD+ in the cytosol. acyl-CoA dehydrogenase (decanoyl-CoA), reversed (EC 1.3.8.7, 1.3.8.8), encoded by HMPREF9391_RS04850.
- (S)-3-Hydroxydodecanoyl-CoA <-> trans-Dodec-2-enoyl-CoA + H2O in the cytosol. 3-hydroxyacyl-CoA dehydratase (3-hydroxydodecanoyl-CoA) (EC 4.2.1.17), encoded by DQM63_RS02170.
- trans-Dodec-2-enoyl-CoA + H+ + NADH -> Dodecanoyl-CoA (n-C12:0CoA) + NAD+ in the cytosol. acyl-CoA dehydrogenase (dodecanoyl-CoA), reversed (EC 1.3.8.7, 1.3.8.8), encoded by HMPREF9391_RS04850.
- (S)-3-Hydroxytetradecanoyl-CoA <-> H2O + trans-Tetradec-2-enoyl-CoA in the cytosol. 3-hydroxyacyl-CoA dehydratase (3-hydroxytetradecanoyl-CoA) (EC 4.2.1.17), encoded by DQM63_RS02170.
- H+ + NADH + trans-Tetradec-2-enoyl-CoA -> NAD+ + Tetradecanoyl-CoA (n-C14:0CoA) in the cytosol. acyl-CoA dehydrogenase (tetradecanoyl-CoA), reversed (EC 1.3.8.7, 1.3.8.8), encoded by HMPREF9391_RS04850.
- (S)-3-Hydroxyhexadecanoyl-CoA <-> H2O + trans-Hexadec-2-enoyl-CoA in the cytosol. 3-hydroxyacyl-CoA dehydratase (3-hydroxyhexadecanoyl-CoA) (EC 4.2.1.17), encoded by DQM63_RS02170.
- H+ + trans-Hexadec-2-enoyl-CoA + NADH -> NAD+ + Palmitoyl-CoA (n-C16:0CoA) in the cytosol. acyl-CoA dehydrogenase (hexadecanoyl-CoA), irreversible (EC 1.3.8.7, 1.3.8.8), encoded by HMPREF9391_RS04850.
- 2-methylcrotonoyl-CoA(4-) + H2O <-> (2S,3S)-3-hydroxy-2-methylbutanoyl-CoA(4-) in the cytosol. 2-Methylprop-2-enoyl-CoA (2-Methylbut-2-enoyl-CoA) (EC 4.2.1.17), encoded by DQM63_RS02170.
- Acetyl-ACP + H+ + Malonyl-[acyl-carrier protein] -> acyl carrier protein + Acetoacetyl-ACP + CO2 in the cytosol. beta-ketoacyl-ACP synthase (EC 2.3.1.41), encoded by HMPREF9391_RS04790 and HMPREF9391_RS04815.
- Acetoacetyl-ACP + H+ + NADPH <-> (3R)-3-Hydroxyacyl-[acyl-carrier protein] + NADP+ in the cytosol. 3-oxoacyl-[acyl-carrier-protein] reductase (n-C4:0) (EC 1.1.1.100), encoded by HMPREF9391_RS04810.
- (3R)-3-Hydroxyacyl-[acyl-carrier protein] -> But-2-enoyl-[acyl-carrier protein] + H2O in the cytosol. 3-hydroxyacyl-[acyl-carrier-protein] dehydratase (n-C4:0) (EC 4.2.1.59), no gene assigned.
- But-2-enoyl-[acyl-carrier protein] + H+ + NADH -> Butyryl-ACP (n-C4:0ACP) + NAD+ in the cytosol. enoyl-[acyl-carrier-protein] reductase (NADH) (n-C4:0) (EC 1.3.1.9), no gene assigned.
- Butyryl-ACP (n-C4:0ACP) + H+ + Malonyl-[acyl-carrier protein] -> 3-Oxohexanoyl-[acyl-carrier protein] + acyl carrier protein + CO2 in the cytosol. 3-oxoacyl-[acyl-carrier-protein] synthase (n-C6:0) (EC 2.3.1.41), encoded by HMPREF9391_RS04790 and HMPREF9391_RS04815.
- 3-Oxohexanoyl-[acyl-carrier protein] + H+ + NADPH <-> (R)-3-Hydroxyhexanoyl-[acyl-carrier protein] + NADP+ in the cytosol. 3-oxoacyl-[acyl-carrier-protein] reductase (n-C6:0) (EC 1.1.1.100), encoded by HMPREF9391_RS04810.
- (R)-3-Hydroxyhexanoyl-[acyl-carrier protein] -> H2O + trans-Hex-2-enoyl-[acyl-carrier protein] in the cytosol. 3-hydroxyacyl-[acyl-carrier-protein] dehydratase (n-C6:0) (EC 4.2.1.59), no gene assigned.
- H+ + NADH + trans-Hex-2-enoyl-[acyl-carrier protein] -> Hexanoyl-ACP (n-C6:0ACP) + NAD+ in the cytosol. enoyl-[acyl-carrier-protein] reductase (NADH) (n-C6:0) (EC 1.3.1.9), no gene assigned.
- H+ + Hexanoyl-ACP (n-C6:0ACP) + Malonyl-[acyl-carrier protein] -> 3-Oxooctanoyl-[acyl-carrier protein] + acyl carrier protein + CO2 in the cytosol. 3-oxoacyl-[acyl-carrier-protein] synthase (n-C8:0) (EC 2.3.1.41), encoded by HMPREF9391_RS04790 and HMPREF9391_RS04815.
- 3-Oxooctanoyl-[acyl-carrier protein] + H+ + NADPH <-> (R)-3-Hydroxyoctanoyl-[acyl-carrier protein] + NADP+ in the cytosol. 3-oxoacyl-[acyl-carrier-protein] reductase (n-C8:0) (EC 1.1.1.100), encoded by HMPREF9391_RS04810.
- (R)-3-Hydroxyoctanoyl-[acyl-carrier protein] -> H2O + trans-Oct-2-enoyl-[acyl-carrier protein] in the cytosol. 3-hydroxyacyl-[acyl-carrier-protein] dehydratase (n-C8:0) (EC 4.2.1.59), no gene assigned.
- H+ + NADH + trans-Oct-2-enoyl-[acyl-carrier protein] -> NAD+ + Octanoyl-ACP (n-C8:0ACP) in the cytosol. enoyl-[acyl-carrier-protein] reductase (NADH) (n-C8:0) (EC 1.3.1.9), no gene assigned.
- H+ + Malonyl-[acyl-carrier protein] + Octanoyl-ACP (n-C8:0ACP) -> 3-Oxodecanoyl-[acyl-carrier protein] + acyl carrier protein + CO2 in the cytosol. 3-oxoacyl-[acyl-carrier-protein] synthase (n-C10:0) (EC 2.3.1.41), encoded by HMPREF9391_RS04790 and HMPREF9391_RS04815.
- 3-Oxodecanoyl-[acyl-carrier protein] + H+ + NADPH <-> (R)-3-Hydroxydecanoyl-[acyl-carrier protein] + NADP+ in the cytosol. 3-oxoacyl-[acyl-carrier-protein] reductase (n-C10:0) (EC 1.1.1.100), encoded by HMPREF9391_RS04810.
- (R)-3-Hydroxydecanoyl-[acyl-carrier protein] -> H2O + trans-Dec-2-enoyl-[acyl-carrier protein] in the cytosol. 3-hydroxyacyl-[acyl-carrier-protein] dehydratase (n-C10:0) (EC 4.2.1.59), no gene assigned.
- H+ + NADH + trans-Dec-2-enoyl-[acyl-carrier protein] -> Decanoyl-ACP (n-C10:0ACP) + NAD+ in the cytosol. enoyl-[acyl-carrier-protein] reductase (NADH) (n-C10:0) (EC 1.3.1.9), no gene assigned.
- Decanoyl-ACP (n-C10:0ACP) + H+ + Malonyl-[acyl-carrier protein] -> 3-Oxododecanoyl-[acyl-carrier protein] + acyl carrier protein + CO2 in the cytosol. 3-oxoacyl-[acyl-carrier-protein] synthase (n-C12:0) (EC 2.3.1.41), encoded by HMPREF9391_RS04790 and HMPREF9391_RS04815.
- 3-Oxododecanoyl-[acyl-carrier protein] + H+ + NADPH <-> (R)-3-Hydroxydodecanoyl-[acyl-carrier protein] + NADP+ in the cytosol. 3-oxoacyl-[acyl-carrier-protein] reductase (n-C12:0) (EC 1.1.1.100), encoded by HMPREF9391_RS04810.
- (R)-3-Hydroxydodecanoyl-[acyl-carrier protein] -> H2O + trans-Dodec-2-enoyl-[acyl-carrier protein] in the cytosol. 3-hydroxyacyl-[acyl-carrier-protein] dehydratase (n-C12:0) (EC 4.2.1.59), no gene assigned.
- H+ + NADH + trans-Dodec-2-enoyl-[acyl-carrier protein] -> Dodecanoyl-ACP (n-C12:0ACP) + NAD+ in the cytosol. enoyl-[acyl-carrier-protein] reductase (NADH) (n-C12:0) (EC 1.3.1.9), no gene assigned.
- Dodecanoyl-ACP (n-C12:0ACP) + H+ + Malonyl-[acyl-carrier protein] -> 3-Oxotetradecanoyl-[acyl-carrier protein] + acyl carrier protein + CO2 in the cytosol. 3-oxoacyl-[acyl-carrier-protein] synthase (n-C14:0) (EC 2.3.1.41), encoded by HMPREF9391_RS04790 and HMPREF9391_RS04815.
- 3-Oxotetradecanoyl-[acyl-carrier protein] + H+ + NADPH <-> (R)-3-Hydroxytetradecanoyl-[acyl-carrier protein] + NADP+ in the cytosol. 3-oxoacyl-[acyl-carrier-protein] reductase (n-C14:0) (EC 1.1.1.100), encoded by HMPREF9391_RS04810.
- (R)-3-Hydroxytetradecanoyl-[acyl-carrier protein] -> H2O + trans-Tetradec-2-enoyl-[acyl-carrier protein] in the cytosol. 3-hydroxyacyl-[acyl-carrier-protein] dehydratase (n-C14:0) (EC 4.2.1.59), no gene assigned.
- H+ + NADH + trans-Tetradec-2-enoyl-[acyl-carrier protein] -> Myristoyl-ACP (n-C14:0ACP) + NAD+ in the cytosol. enoyl-[acyl-carrier-protein] reductase (NADH) (n-C14:0) (EC 1.3.1.9), no gene assigned.
- H+ + Malonyl-[acyl-carrier protein] + Myristoyl-ACP (n-C14:0ACP) -> 3-Oxohexadecanoyl-[acyl-carrier protein] + acyl carrier protein + CO2 in the cytosol. 3-oxoacyl-[acyl-carrier-protein] synthase (n-C16:0) (EC 2.3.1.41), encoded by HMPREF9391_RS04815 and HMPREF9391_RS04790.
- 3-Oxohexadecanoyl-[acyl-carrier protein] + H+ + NADPH <-> R-3-hydroxypalmitoyl-[acyl-carrier protein] + NADP+ in the cytosol. 3-oxoacyl-[acyl-carrier-protein] reductase (n-C16:0) (EC 1.1.1.100), encoded by HMPREF9391_RS04810.
- R-3-hydroxypalmitoyl-[acyl-carrier protein] -> H2O + trans-Hexadec-2-enoyl-[acyl-carrier protein] in the cytosol. 3-hydroxyacyl-[acyl-carrier-protein] dehydratase (n-C16:0) (EC 4.2.1.59), no gene assigned.
- H+ + NADH + trans-Hexadec-2-enoyl-[acyl-carrier protein] -> NAD+ + Palmitoyl-ACP (n-C16:0ACP) in the cytosol. enoyl-[acyl-carrier-protein] reductase (NADH) (n-C16:0) (EC 1.3.1.9), no gene assigned.
- H+ + Malonyl-[acyl-carrier protein] + Palmitoyl-ACP (n-C16:0ACP) -> 3-Oxooctadecanoyl-[acyl-carrier protein] + acyl carrier protein + CO2 in the cytosol. 3-oxoacyl-[acyl-carrier-protein] synthase (n-C18:0) (EC 2.3.1.41), encoded by HMPREF9391_RS04815 and HMPREF9391_RS04790.
- 3-Oxooctadecanoyl-[acyl-carrier protein] + H+ + NADPH <-> (R)-3-Hydroxyoctadecanoyl-[acyl-carrier protein] + NADP+ in the cytosol. 3-oxoacyl-[acyl-carrier-protein] reductase (n-C18:0) (EC 1.1.1.100), encoded by HMPREF9391_RS04810.
- (R)-3-Hydroxyoctadecanoyl-[acyl-carrier protein] -> H2O + trans-octadec-2-enoyl-[acyl-carrier protein] in the cytosol. 3-hydroxyacyl-[acyl-carrier-protein] dehydratase (n-C18:0) (EC 4.2.1.59), no gene assigned.
- H+ + NADH + trans-octadec-2-enoyl-[acyl-carrier protein] -> NAD+ + Octadecanoyl-ACP (n-C18:0ACP) in the cytosol. enoyl-[acyl-carrier-protein] reductase (NADH) (n-C18:0) (EC 1.3.1.9), no gene assigned.

Genes: HMPREF9391_RS04810, HMPREF9391_RS04790, HMPREF9391_RS04815, HMPREF9391_RS04850, DQM63_RS02170

Subsystem: Fatty acid synthesis